A KEGG organism pathway
Organism: Chrysoperla carnea (Eukaryotes > Animals > Insects > other Insecta)
Genes are placed on KEGG's reference pathway by orthology. The organism may not use every step.

Reactions:
Sulfate => Adenylyl sulfate. ATP + Sulfate <=> Diphosphate + Adenylyl sulfate (R00529, EC 2.7.7.4). Catalysed by 3'-phosphoadenosine 5'-phosphosulfate synthase: Papss (123305875).
Adenylyl sulfate => 3'-Phosphoadenylyl sulfate. ATP + Adenylyl sulfate <=> ADP + 3'-Phosphoadenylyl sulfate (R00509, EC 2.7.1.25). Catalysed by 3'-phosphoadenosine 5'-phosphosulfate synthase: Papss.

Name of this pathway: Sulfur cycle - Chrysoperla carnea
KEGG pathway ccrn01320
Class: Pathway map
